A KEGG organism pathway
Organism: Aeropyrum camini (Prokaryotes > Archaea > Thermoproteota > Aeropyrum)
The steps and any description are KEGG's general ones. This genome's genes are matched to them by orthology.
Only part of this genome's gene assignments is listed here.

[Reaction sequence 1]
1) UMP <=> UDP. ATP + UMP <=> ADP + UDP (R00158, EC 2.7.4.22). Catalysed by uridylate kinase: pyrH (ACAM_0290).
2) UDP <=> UTP. ATP + UDP <=> ADP + UTP (R00156, EC 2.7.4.6). Catalysed by nucleoside-diphosphate kinase: ndk (ACAM_1491).
3) UTP => CTP. ATP + UTP + Ammonia <=> ADP + Orthophosphate + CTP (R00571, EC 6.3.4.2). Catalysed by CTP synthase: pyrG (ACAM_1006). Alternatively: ATP + UTP + L-Glutamine + H2O <=> ADP + Orthophosphate + CTP + L-Glutamate (R00573, EC 6.3.4.2). Catalysed by CTP synthase: pyrG.
4) CTP <=> CDP. ATP + CDP <=> ADP + CTP (R00570, EC 2.7.4.6). Catalysed by nucleoside-diphosphate kinase: ndk.

[Reaction sequence 2]
1) ADP => dADP. dADP + Thioredoxin disulfide + H2O <=> Thioredoxin + ADP (R02017, EC 1.17.4.1). Catalysed by ribonucleoside-diphosphate reductase alpha chain: ACAM_1285.
2) dADP <=> dATP. ATP + dADP <=> ADP + dATP (R01137, EC 2.7.4.6). Catalysed by nucleoside-diphosphate kinase: ndk.
3) New starting compound: GDP => dGDP. dGDP + Thioredoxin disulfide + H2O <=> GDP + Thioredoxin (R02019, EC 1.17.4.1). Catalysed by ribonucleoside-diphosphate reductase alpha chain: ACAM_1285.
4) dGDP <=> dGTP. ATP + dGDP <=> ADP + dGTP (R01857, EC 2.7.4.6). Catalysed by nucleoside-diphosphate kinase: ndk.
5) New starting compound: CDP => dCDP. dCDP + Thioredoxin disulfide + H2O <=> Thioredoxin + CDP (R02024, EC 1.17.4.1). Catalysed by ribonucleoside-diphosphate reductase alpha chain: ACAM_1285.
6) dCDP <=> dCTP. ATP + dCDP <=> ADP + dCTP (R02326, EC 2.7.4.6). Catalysed by nucleoside-diphosphate kinase: ndk.
7) New starting compound: UDP <=> dUDP. dUDP + Thioredoxin disulfide + H2O <=> Thioredoxin + UDP (R02018, EC 1.17.4.1). Catalysed by ribonucleoside-diphosphate reductase alpha chain: ACAM_1285.
8) dUDP <=> dUTP. ATP + dUDP <=> ADP + dUTP (R02331, EC 2.7.4.6). Catalysed by nucleoside-diphosphate kinase: ndk.

[Reaction sequence 3]
1) UDP <=> dUDP. Reaction R02018 (ACAM_1285), as in step 7 of reaction sequence 2.
2) dUDP <=> dUTP. Reaction R02331 (ndk), as in step 8 of reaction sequence 2.
3) dUTP => dUMP. dUTP + H2O <=> dUMP + Diphosphate (R02100, EC 3.6.1.23). Catalysed by dUTP diphosphatase: dut (ACAM_0052).
4) dUMP => dTMP. 5,10-Methylenetetrahydrofolate + dUMP + NADPH + H+ <=> Tetrahydrofolate + dTMP + NADP+ (R06613, EC 2.1.1.148). Catalysed by thymidylate synthase (FAD): thyX (ACAM_1286).
5) dTMP => dTDP. ATP + dTMP <=> ADP + dTDP (R02094, EC 2.7.4.9). Catalysed by dTMP kinase: tmk (ACAM_1309).
6) dTDP <=> dTTP. ATP + dTDP <=> ADP + dTTP (R02093, EC 2.7.4.6). Catalysed by nucleoside-diphosphate kinase: ndk.

[Reaction sequence 4 (genes listed for only part of it)]
1) IMP => Xanthosine 5'-phosphate. IMP + NAD+ + H2O <=> Xanthosine 5'-phosphate + NADH + H+ (R01130, EC 1.1.1.205). Catalysed by IMP dehydrogenase: guaB (ACAM_0947).
2) Xanthosine 5'-phosphate => GMP. ATP + Xanthosine 5'-phosphate + Ammonia <=> AMP + Diphosphate + GMP (R01230, EC 6.3.5.2). Catalysed by GMP synthase (glutamine-hydrolysing): guaA (ACAM_1539). Alternatively: ATP + Xanthosine 5'-phosphate + L-Glutamine + H2O <=> AMP + Diphosphate + GMP + L-Glutamate (R01231, EC 6.3.5.2). Catalysed by GMP synthase (glutamine-hydrolysing): guaA.
3) GMP <=> GDP. Reaction R00332.
4) GDP <=> GTP. ATP + GDP <=> ADP + GTP (R00330, EC 2.7.4.6). Catalysed by nucleoside-diphosphate kinase: ndk.

[Reaction sequence 5 (genes listed for only part of it)]
1) IMP => N6-(1,2-Dicarboxyethyl)-AMP. Reaction R01135.
2) N6-(1,2-Dicarboxyethyl)-AMP => AMP. Reaction R01083.
3) AMP <=> ADP. ATP + AMP <=> 2 ADP (R00127, EC 2.7.4.3). Catalysed by adenylate kinase: adkA (ACAM_0648); adenylate kinase: ACAM_1312.
4) ADP <=> ATP. ATP + NDP <=> ADP + Nucleoside triphosphate (R00331, EC 2.7.4.6). Catalysed by nucleoside-diphosphate kinase: ndk.

[Further reactions]
* IMP => Inosine. IMP + H2O <=> Inosine + Orthophosphate (R01126, EC 3.1.3.5). Catalysed by 5'/3'-nucleotidase: surE (ACAM_0565).
* AMP => Adenosine. AMP + H2O <=> Adenosine + Orthophosphate (R00183, EC 3.1.3.5). Catalysed by 5'/3'-nucleotidase: surE.
* GMP => Guanosine. GMP + H2O <=> Guanosine + Orthophosphate (R01227, EC 3.1.3.5). Catalysed by 5'/3'-nucleotidase: surE.
* dGMP => Deoxyguanosine. dGMP + H2O <=> Deoxyguanosine + Orthophosphate (R01968, EC 3.1.3.5). Catalysed by 5'/3'-nucleotidase: surE.
* Uracil => UMP. UMP + Diphosphate <=> Uracil + 5-Phospho-alpha-D-ribose 1-diphosphate (R00966, EC 2.4.2.9). Catalysed by uracil phosphoribosyltransferase: upp (ACAM_0418).
* UMP => Uridine. UMP + H2O <=> Uridine + Orthophosphate (R00963, EC 3.1.3.5). Catalysed by 5'/3'-nucleotidase: surE.
* Uridine <=> Uracil. Uridine + Orthophosphate <=> Uracil + alpha-D-Ribose 1-phosphate (R01876, EC 2.4.2.3). Catalysed by uridine phosphorylase: udp (ACAM_1317).
* CMP => Cytidine. CMP + H2O <=> Cytidine + Orthophosphate (R00511, EC 3.1.3.5). Catalysed by 5'/3'-nucleotidase: surE.
* CMP <=> CDP. ATP + CMP <=> ADP + CDP (R00512, EC 2.7.4.25). Catalysed by CMP/dCMP kinase: cmk (ACAM_0644).
* Cytidine => Uridine. Cytidine + H2O <=> Uridine + Ammonia (R01878, EC 3.5.4.5). Catalysed by cytidine deaminase: cdd (ACAM_0676).
* dUMP => dUDP. ATP + dUMP <=> ADP + dUDP (R02098, EC 2.7.4.9). Catalysed by dTMP kinase: tmk.
* dUMP => Deoxyuridine. dUMP + H2O <=> Deoxyuridine + Orthophosphate (R02102, EC 3.1.3.5). Catalysed by 5'/3'-nucleotidase: surE.
* dCMP => Deoxycytidine. dCMP + H2O <=> Deoxycytidine + Orthophosphate (R01664, EC 3.1.3.5). Catalysed by 5'/3'-nucleotidase: surE.
* dCMP <=> dCDP. ATP + dCMP <=> ADP + dCDP (R01665, EC 2.7.4.25). Catalysed by CMP/dCMP kinase: cmk.
* Deoxycytidine => Deoxyuridine. Deoxycytidine + H2O <=> Deoxyuridine + Ammonia (R02485, EC 3.5.4.5). Catalysed by cytidine deaminase: cdd.
* dCTP => dUTP. dCTP + H2O <=> dUTP + Ammonia (R02325, EC 3.5.4.13). Catalysed by dCTP deaminase: dcd (ACAM_0247).
* dTMP => Thymidine. dTMP + H2O <=> Thymidine + Orthophosphate (R01569, EC 3.1.3.5). Catalysed by 5'/3'-nucleotidase: surE.
* Xanthosine 5'-phosphate => Xanthosine. Xanthosine 5'-phosphate + H2O <=> Xanthosine + Orthophosphate (R02719, EC 3.1.3.5). Catalysed by 5'/3'-nucleotidase: surE.
* ATP => ADP. ATP + H2O <=> ADP + Orthophosphate (R00086, EC 3.6.1.15). Catalysed by nucleoside-triphosphatase: ACAM_0548.
* XTP => Xanthosine 5'-phosphate. XTP + H2O <=> Xanthosine 5'-phosphate + Diphosphate (R02720, EC 3.6.1.66). Catalysed by XTP/dITP diphosphohydrolase: ntpA (ACAM_0725).
* dIDP <=> dITP. ATP + dIDP <=> ADP + dITP (R03530, EC 2.7.4.6). Catalysed by nucleoside-diphosphate kinase: ndk.
* dITP => 2'-Deoxyinosine 5'-phosphate. dITP + H2O <=> 2'-Deoxyinosine 5'-phosphate + Diphosphate (R03531, EC 3.6.1.66). Catalysed by XTP/dITP diphosphohydrolase: ntpA.
* 2'-Deoxyinosine 5'-phosphate => Deoxyinosine. 2'-Deoxyinosine 5'-phosphate + H2O <=> Deoxyinosine + Orthophosphate (R12958, EC 3.1.3.5). Catalysed by 5'/3'-nucleotidase: surE.
* XTP => XDP. XTP + H2O <=> XDP + Orthophosphate (R12589, EC 3.6.1.73). Catalysed by inosine/xanthosine triphosphatase: ACAM_0554.
* ITP => IDP. ITP + H2O <=> IDP + Orthophosphate (R00719, EC 3.6.1.73). Catalysed by inosine/xanthosine triphosphatase: ACAM_0554.
* IDP <=> ITP. ATP + IDP <=> ADP + ITP (R00722, EC 2.7.4.6). Catalysed by nucleoside-diphosphate kinase: ndk.
* dAMP <=> dADP. ATP + dAMP <=> ADP + dADP (R01547, EC 2.7.4.3). Catalysed by adenylate kinase: adkA; adenylate kinase: ACAM_1312.
* dAMP => Deoxyadenosine. dAMP + H2O <=> Deoxyadenosine + Orthophosphate (R02088, EC 3.1.3.5). Catalysed by 5'/3'-nucleotidase: surE.

This pathway is Nucleotide metabolism - Aeropyrum camini.
KEGG pathway acj01232
Class: Pathway map

[Modules complete in this genome]
* Pyrimidine ribonucleotide biosynthesis, UMP => UDP/UTP,CDP/CTP (M00052)
